One subsystem of Model Exported from COBRA Toolbox (emilpaulitz/PCM), a genome-scale metabolic model of an organism or community that the file does not name: 5926 reactions and 125 genes (part 9 of 225).

481. ATPase, EC 3.6.3.14
   Adenosine 5-diphosphate [chloroplast] + Orthophosphate [chloroplast] + 4 H+, proton [thylakoidLumen] + 0.0328775 prot_G01633 [chloroplast] + 0.00481268 prot_G01660 [chloroplast] + 0.032 prot_G01773 [chloroplast] + 0.0162728 prot_G01787 [chloroplast] + 0.0149979 prot_P56759 [chloroplast] + 0.00568091 prot_P56760 [chloroplast] -> H2O, water [chloroplast] + Adenosine 5-triphosphate [chloroplast] + 3 H+, proton [chloroplast]
   Genes: ATTanz_1_CG10130 and ATTanz_1_CG10450 and ATTanz_1_CG10670 and ATTanz_1_CG10860 and AtCg00130 and AtCg00140
   Rhea 13065, 13066; KEGG R00086; MetaNetX MNXR153054

482. ATPase (reversible), EC 3.6.3.14
   H2O, water [chloroplast] + Adenosine 5-triphosphate [chloroplast] + 3 H+, proton [chloroplast] + 0.0328775 prot_G01633 [chloroplast] + 0.00481268 prot_G01660 [chloroplast] + 0.032 prot_G01773 [chloroplast] + 0.0162728 prot_G01787 [chloroplast] + 0.0149979 prot_P56759 [chloroplast] + 0.00568091 prot_P56760 [chloroplast] -> Adenosine 5-diphosphate [chloroplast] + Orthophosphate [chloroplast] + 4 H+, proton [thylakoidLumen]
   Genes: ATTanz_1_CG10130 and ATTanz_1_CG10450 and ATTanz_1_CG10670 and ATTanz_1_CG10860 and AtCg00130 and AtCg00140
   Rhea 13065, 13066; KEGG R00086; MetaNetX MNXR153054

483. ATPase, EC 3.6.3.14
   Adenosine 5-diphosphate [chloroplast] + Orthophosphate [chloroplast] + 4 H+, proton [thylakoidLumen] + 0.032 prot_G01612 [chloroplast] + 0.0328775 prot_G01633 [chloroplast] + 0.00481268 prot_G01758 [chloroplast] + 0.0162728 prot_G01787 [chloroplast] + 0.0149979 prot_P56759 [chloroplast] + 0.00568091 prot_P56760 [chloroplast] -> H2O, water [chloroplast] + Adenosine 5-triphosphate [chloroplast] + 3 H+, proton [chloroplast]
   Genes: ATTanz_1_CG10130 and ATTanz_1_CG10450 and ATTanz_1_CG10660 and ATTanz_1_CG10870 and AtCg00130 and AtCg00140
   Rhea 13065, 13066; KEGG R00086; MetaNetX MNXR153054

484. ATPase (reversible), EC 3.6.3.14
   H2O, water [chloroplast] + Adenosine 5-triphosphate [chloroplast] + 3 H+, proton [chloroplast] + 0.032 prot_G01612 [chloroplast] + 0.0328775 prot_G01633 [chloroplast] + 0.00481268 prot_G01758 [chloroplast] + 0.0162728 prot_G01787 [chloroplast] + 0.0149979 prot_P56759 [chloroplast] + 0.00568091 prot_P56760 [chloroplast] -> Adenosine 5-diphosphate [chloroplast] + Orthophosphate [chloroplast] + 4 H+, proton [thylakoidLumen]
   Genes: ATTanz_1_CG10130 and ATTanz_1_CG10450 and ATTanz_1_CG10660 and ATTanz_1_CG10870 and AtCg00130 and AtCg00140
   Rhea 13065, 13066; KEGG R00086; MetaNetX MNXR153054

485. ATPase, EC 3.6.3.14
   Adenosine 5-diphosphate [chloroplast] + Orthophosphate [chloroplast] + 4 H+, proton [thylakoidLumen] + 0.0162728 prot_G01615 [chloroplast] + 0.00481268 prot_G01660 [chloroplast] + 0.0328775 prot_G01680 [chloroplast] + 0.032 prot_G01773 [chloroplast] + 0.0149979 prot_P56759 [chloroplast] + 0.00568091 prot_P56760 [chloroplast] -> H2O, water [chloroplast] + Adenosine 5-triphosphate [chloroplast] + 3 H+, proton [chloroplast]
   Genes: ATTanz_1_CG10120 and ATTanz_1_CG10460 and ATTanz_1_CG10670 and ATTanz_1_CG10860 and AtCg00130 and AtCg00140
   Rhea 13065, 13066; KEGG R00086; MetaNetX MNXR153054

486. ATPase (reversible), EC 3.6.3.14
   H2O, water [chloroplast] + Adenosine 5-triphosphate [chloroplast] + 3 H+, proton [chloroplast] + 0.0162728 prot_G01615 [chloroplast] + 0.00481268 prot_G01660 [chloroplast] + 0.0328775 prot_G01680 [chloroplast] + 0.032 prot_G01773 [chloroplast] + 0.0149979 prot_P56759 [chloroplast] + 0.00568091 prot_P56760 [chloroplast] -> Adenosine 5-diphosphate [chloroplast] + Orthophosphate [chloroplast] + 4 H+, proton [thylakoidLumen]
   Genes: ATTanz_1_CG10120 and ATTanz_1_CG10460 and ATTanz_1_CG10670 and ATTanz_1_CG10860 and AtCg00130 and AtCg00140
   Rhea 13065, 13066; KEGG R00086; MetaNetX MNXR153054

487. ATPase, EC 3.6.3.14
   Adenosine 5-diphosphate [chloroplast] + Orthophosphate [chloroplast] + 4 H+, proton [thylakoidLumen] + 0.032 prot_G01612 [chloroplast] + 0.0162728 prot_G01615 [chloroplast] + 0.0328775 prot_G01680 [chloroplast] + 0.00481268 prot_G01758 [chloroplast] + 0.0149979 prot_P56759 [chloroplast] + 0.00568091 prot_P56760 [chloroplast] -> H2O, water [chloroplast] + Adenosine 5-triphosphate [chloroplast] + 3 H+, proton [chloroplast]
   Genes: ATTanz_1_CG10120 and ATTanz_1_CG10460 and ATTanz_1_CG10660 and ATTanz_1_CG10870 and AtCg00130 and AtCg00140
   Rhea 13065, 13066; KEGG R00086; MetaNetX MNXR153054

488. ATPase (reversible), EC 3.6.3.14
   H2O, water [chloroplast] + Adenosine 5-triphosphate [chloroplast] + 3 H+, proton [chloroplast] + 0.032 prot_G01612 [chloroplast] + 0.0162728 prot_G01615 [chloroplast] + 0.0328775 prot_G01680 [chloroplast] + 0.00481268 prot_G01758 [chloroplast] + 0.0149979 prot_P56759 [chloroplast] + 0.00568091 prot_P56760 [chloroplast] -> Adenosine 5-diphosphate [chloroplast] + Orthophosphate [chloroplast] + 4 H+, proton [thylakoidLumen]
   Genes: ATTanz_1_CG10120 and ATTanz_1_CG10460 and ATTanz_1_CG10660 and ATTanz_1_CG10870 and AtCg00130 and AtCg00140
   Rhea 13065, 13066; KEGG R00086; MetaNetX MNXR153054

489. ATPase, EC 3.6.3.14
   Adenosine 5-diphosphate [chloroplast] + Orthophosphate [chloroplast] + 4 H+, proton [thylakoidLumen] + 0.032 prot_G01637 [chloroplast] + 0.0162728 prot_G01651 [chloroplast] + 0.0328775 prot_G01661 [chloroplast] + 0.00481268 prot_G01750 [chloroplast] + 0.0149979 prot_P56759 [chloroplast] + 0.00568091 prot_P56760 [chloroplast] -> H2O, water [chloroplast] + Adenosine 5-triphosphate [chloroplast] + 3 H+, proton [chloroplast]
   Genes: ATTanz_1_CG10060 and ATTanz_1_CG10310 and ATTanz_1_CG10780 and ATTanz_1_CG10960 and AtCg00130 and AtCg00140
   Rhea 13065, 13066; KEGG R00086; MetaNetX MNXR153054

490. ATPase (reversible), EC 3.6.3.14
   H2O, water [chloroplast] + Adenosine 5-triphosphate [chloroplast] + 3 H+, proton [chloroplast] + 0.032 prot_G01637 [chloroplast] + 0.0162728 prot_G01651 [chloroplast] + 0.0328775 prot_G01661 [chloroplast] + 0.00481268 prot_G01750 [chloroplast] + 0.0149979 prot_P56759 [chloroplast] + 0.00568091 prot_P56760 [chloroplast] -> Adenosine 5-diphosphate [chloroplast] + Orthophosphate [chloroplast] + 4 H+, proton [thylakoidLumen]
   Genes: ATTanz_1_CG10060 and ATTanz_1_CG10310 and ATTanz_1_CG10780 and ATTanz_1_CG10960 and AtCg00130 and AtCg00140
   Rhea 13065, 13066; KEGG R00086; MetaNetX MNXR153054

491. ATPase, EC 3.6.3.14
   Adenosine 5-diphosphate [chloroplast] + Orthophosphate [chloroplast] + 4 H+, proton [thylakoidLumen] + 0.0162728 prot_G01615 [chloroplast] + 0.0328775 prot_G01633 [chloroplast] + 0.032 prot_G01637 [chloroplast] + 0.00481268 prot_G01660 [chloroplast] + 0.0149979 prot_P56759 [chloroplast] + 0.00568091 prot_P56760 [chloroplast] -> H2O, water [chloroplast] + Adenosine 5-triphosphate [chloroplast] + 3 H+, proton [chloroplast]
   Genes: ATTanz_1_CG10450 and ATTanz_1_CG10460 and ATTanz_1_CG10780 and ATTanz_1_CG10860 and AtCg00130 and AtCg00140
   Rhea 13065, 13066; KEGG R00086; MetaNetX MNXR153054

492. ATPase (reversible), EC 3.6.3.14
   H2O, water [chloroplast] + Adenosine 5-triphosphate [chloroplast] + 3 H+, proton [chloroplast] + 0.0162728 prot_G01615 [chloroplast] + 0.0328775 prot_G01633 [chloroplast] + 0.032 prot_G01637 [chloroplast] + 0.00481268 prot_G01660 [chloroplast] + 0.0149979 prot_P56759 [chloroplast] + 0.00568091 prot_P56760 [chloroplast] -> Adenosine 5-diphosphate [chloroplast] + Orthophosphate [chloroplast] + 4 H+, proton [thylakoidLumen]
   Genes: ATTanz_1_CG10450 and ATTanz_1_CG10460 and ATTanz_1_CG10780 and ATTanz_1_CG10860 and AtCg00130 and AtCg00140
   Rhea 13065, 13066; KEGG R00086; MetaNetX MNXR153054

493. ATPase, EC 3.6.3.14
   Adenosine 5-diphosphate [chloroplast] + Orthophosphate [chloroplast] + 4 H+, proton [thylakoidLumen] + 0.0162728 prot_G01651 [chloroplast] + 0.0328775 prot_G01661 [chloroplast] + 0.00481268 prot_G01687 [chloroplast] + 0.032 prot_G01770 [chloroplast] + 0.0149979 prot_P56759 [chloroplast] + 0.00568091 prot_P56760 [chloroplast] -> H2O, water [chloroplast] + Adenosine 5-triphosphate [chloroplast] + 3 H+, proton [chloroplast]
   Genes: ATTanz_1_CG10060 and ATTanz_1_CG10310 and ATTanz_1_CG10770 and ATTanz_1_CG10970 and AtCg00130 and AtCg00140
   Rhea 13065, 13066; KEGG R00086; MetaNetX MNXR153054

494. ATPase (reversible), EC 3.6.3.14
   H2O, water [chloroplast] + Adenosine 5-triphosphate [chloroplast] + 3 H+, proton [chloroplast] + 0.0162728 prot_G01651 [chloroplast] + 0.0328775 prot_G01661 [chloroplast] + 0.00481268 prot_G01687 [chloroplast] + 0.032 prot_G01770 [chloroplast] + 0.0149979 prot_P56759 [chloroplast] + 0.00568091 prot_P56760 [chloroplast] -> Adenosine 5-diphosphate [chloroplast] + Orthophosphate [chloroplast] + 4 H+, proton [thylakoidLumen]
   Genes: ATTanz_1_CG10060 and ATTanz_1_CG10310 and ATTanz_1_CG10770 and ATTanz_1_CG10970 and AtCg00130 and AtCg00140
   Rhea 13065, 13066; KEGG R00086; MetaNetX MNXR153054

495. ATPase, EC 3.6.3.14
   Adenosine 5-diphosphate [chloroplast] + Orthophosphate [chloroplast] + 4 H+, proton [thylakoidLumen] + 0.0162728 prot_G01651 [chloroplast] + 0.0328775 prot_G01680 [chloroplast] + 0.00481268 prot_G01750 [chloroplast] + 0.032 prot_G01770 [chloroplast] + 0.0149979 prot_P56759 [chloroplast] + 0.00568091 prot_P56760 [chloroplast] -> H2O, water [chloroplast] + Adenosine 5-triphosphate [chloroplast] + 3 H+, proton [chloroplast]
   Genes: ATTanz_1_CG10060 and ATTanz_1_CG10120 and ATTanz_1_CG10960 and ATTanz_1_CG10970 and AtCg00130 and AtCg00140
   Rhea 13065, 13066; KEGG R00086; MetaNetX MNXR153054

496. ATPase (reversible), EC 3.6.3.14
   H2O, water [chloroplast] + Adenosine 5-triphosphate [chloroplast] + 3 H+, proton [chloroplast] + 0.0162728 prot_G01651 [chloroplast] + 0.0328775 prot_G01680 [chloroplast] + 0.00481268 prot_G01750 [chloroplast] + 0.032 prot_G01770 [chloroplast] + 0.0149979 prot_P56759 [chloroplast] + 0.00568091 prot_P56760 [chloroplast] -> Adenosine 5-diphosphate [chloroplast] + Orthophosphate [chloroplast] + 4 H+, proton [thylakoidLumen]
   Genes: ATTanz_1_CG10060 and ATTanz_1_CG10120 and ATTanz_1_CG10960 and ATTanz_1_CG10970 and AtCg00130 and AtCg00140
   Rhea 13065, 13066; KEGG R00086; MetaNetX MNXR153054

497. ATPase, EC 3.6.3.14
   Adenosine 5-diphosphate [chloroplast] + Orthophosphate [chloroplast] + 4 H+, proton [thylakoidLumen] + 0.032 prot_G01637 [chloroplast] + 0.0328775 prot_G01645 [chloroplast] + 0.00481268 prot_G01750 [chloroplast] + 0.0162728 prot_G01781 [chloroplast] + 0.0149979 prot_P56759 [chloroplast] + 0.00568091 prot_P56760 [chloroplast] -> H2O, water [chloroplast] + Adenosine 5-triphosphate [chloroplast] + 3 H+, proton [chloroplast]
   Genes: ATTanz_1_CG10050 and ATTanz_1_CG10320 and ATTanz_1_CG10780 and ATTanz_1_CG10960 and AtCg00130 and AtCg00140
   Rhea 13065, 13066; KEGG R00086; MetaNetX MNXR153054

498. ATPase (reversible), EC 3.6.3.14
   H2O, water [chloroplast] + Adenosine 5-triphosphate [chloroplast] + 3 H+, proton [chloroplast] + 0.032 prot_G01637 [chloroplast] + 0.0328775 prot_G01645 [chloroplast] + 0.00481268 prot_G01750 [chloroplast] + 0.0162728 prot_G01781 [chloroplast] + 0.0149979 prot_P56759 [chloroplast] + 0.00568091 prot_P56760 [chloroplast] -> Adenosine 5-diphosphate [chloroplast] + Orthophosphate [chloroplast] + 4 H+, proton [thylakoidLumen]
   Genes: ATTanz_1_CG10050 and ATTanz_1_CG10320 and ATTanz_1_CG10780 and ATTanz_1_CG10960 and AtCg00130 and AtCg00140
   Rhea 13065, 13066; KEGG R00086; MetaNetX MNXR153054

499. ATPase, EC 3.6.3.14
   Adenosine 5-diphosphate [chloroplast] + Orthophosphate [chloroplast] + 4 H+, proton [thylakoidLumen] + 0.0328775 prot_G01645 [chloroplast] + 0.00481268 prot_G01687 [chloroplast] + 0.032 prot_G01770 [chloroplast] + 0.0162728 prot_G01781 [chloroplast] + 0.0149979 prot_P56759 [chloroplast] + 0.00568091 prot_P56760 [chloroplast] -> H2O, water [chloroplast] + Adenosine 5-triphosphate [chloroplast] + 3 H+, proton [chloroplast]
   Genes: ATTanz_1_CG10050 and ATTanz_1_CG10320 and ATTanz_1_CG10770 and ATTanz_1_CG10970 and AtCg00130 and AtCg00140
   Rhea 13065, 13066; KEGG R00086; MetaNetX MNXR153054

500. ATPase (reversible), EC 3.6.3.14
   H2O, water [chloroplast] + Adenosine 5-triphosphate [chloroplast] + 3 H+, proton [chloroplast] + 0.0328775 prot_G01645 [chloroplast] + 0.00481268 prot_G01687 [chloroplast] + 0.032 prot_G01770 [chloroplast] + 0.0162728 prot_G01781 [chloroplast] + 0.0149979 prot_P56759 [chloroplast] + 0.00568091 prot_P56760 [chloroplast] -> Adenosine 5-diphosphate [chloroplast] + Orthophosphate [chloroplast] + 4 H+, proton [thylakoidLumen]
   Genes: ATTanz_1_CG10050 and ATTanz_1_CG10320 and ATTanz_1_CG10770 and ATTanz_1_CG10970 and AtCg00130 and AtCg00140
   Rhea 13065, 13066; KEGG R00086; MetaNetX MNXR153054

501. ATPase, EC 3.6.3.14
   Adenosine 5-diphosphate [chloroplast] + Orthophosphate [chloroplast] + 4 H+, proton [thylakoidLumen] + 0.0328775 prot_G01645 [chloroplast] + 0.00481268 prot_G01750 [chloroplast] + 0.032 prot_G01770 [chloroplast] + 0.0162728 prot_G01787 [chloroplast] + 0.0149979 prot_P56759 [chloroplast] + 0.00568091 prot_P56760 [chloroplast] -> H2O, water [chloroplast] + Adenosine 5-triphosphate [chloroplast] + 3 H+, proton [chloroplast]
   Genes: ATTanz_1_CG10050 and ATTanz_1_CG10130 and ATTanz_1_CG10960 and ATTanz_1_CG10970 and AtCg00130 and AtCg00140
   Rhea 13065, 13066; KEGG R00086; MetaNetX MNXR153054

502. ATPase (reversible), EC 3.6.3.14
   H2O, water [chloroplast] + Adenosine 5-triphosphate [chloroplast] + 3 H+, proton [chloroplast] + 0.0328775 prot_G01645 [chloroplast] + 0.00481268 prot_G01750 [chloroplast] + 0.032 prot_G01770 [chloroplast] + 0.0162728 prot_G01787 [chloroplast] + 0.0149979 prot_P56759 [chloroplast] + 0.00568091 prot_P56760 [chloroplast] -> Adenosine 5-diphosphate [chloroplast] + Orthophosphate [chloroplast] + 4 H+, proton [thylakoidLumen]
   Genes: ATTanz_1_CG10050 and ATTanz_1_CG10130 and ATTanz_1_CG10960 and ATTanz_1_CG10970 and AtCg00130 and AtCg00140
   Rhea 13065, 13066; KEGG R00086; MetaNetX MNXR153054

503. ATPase, EC 3.6.3.14
   Adenosine 5-diphosphate [chloroplast] + Orthophosphate [chloroplast] + 4 H+, proton [thylakoidLumen] + 0.0328775 prot_G01633 [chloroplast] + 0.00481268 prot_G01758 [chloroplast] + 0.032 prot_G01773 [chloroplast] + 0.0162728 prot_G01781 [chloroplast] + 0.0149979 prot_P56759 [chloroplast] + 0.00568091 prot_P56760 [chloroplast] -> H2O, water [chloroplast] + Adenosine 5-triphosphate [chloroplast] + 3 H+, proton [chloroplast]
   Genes: ATTanz_1_CG10320 and ATTanz_1_CG10450 and ATTanz_1_CG10660 and ATTanz_1_CG10670 and AtCg00130 and AtCg00140
   Rhea 13065, 13066; KEGG R00086; MetaNetX MNXR153054

504. ATPase (reversible), EC 3.6.3.14
   H2O, water [chloroplast] + Adenosine 5-triphosphate [chloroplast] + 3 H+, proton [chloroplast] + 0.0328775 prot_G01633 [chloroplast] + 0.00481268 prot_G01758 [chloroplast] + 0.032 prot_G01773 [chloroplast] + 0.0162728 prot_G01781 [chloroplast] + 0.0149979 prot_P56759 [chloroplast] + 0.00568091 prot_P56760 [chloroplast] -> Adenosine 5-diphosphate [chloroplast] + Orthophosphate [chloroplast] + 4 H+, proton [thylakoidLumen]
   Genes: ATTanz_1_CG10320 and ATTanz_1_CG10450 and ATTanz_1_CG10660 and ATTanz_1_CG10670 and AtCg00130 and AtCg00140
   Rhea 13065, 13066; KEGG R00086; MetaNetX MNXR153054

505. ATPase, EC 3.6.3.14
   Adenosine 5-diphosphate [chloroplast] + Orthophosphate [chloroplast] + 4 H+, proton [thylakoidLumen] + 0.0162728 prot_G01615 [chloroplast] + 0.0328775 prot_G01661 [chloroplast] + 0.00481268 prot_G01758 [chloroplast] + 0.032 prot_G01773 [chloroplast] + 0.0149979 prot_P56759 [chloroplast] + 0.00568091 prot_P56760 [chloroplast] -> H2O, water [chloroplast] + Adenosine 5-triphosphate [chloroplast] + 3 H+, proton [chloroplast]
   Genes: ATTanz_1_CG10310 and ATTanz_1_CG10460 and ATTanz_1_CG10660 and ATTanz_1_CG10670 and AtCg00130 and AtCg00140
   Rhea 13065, 13066; KEGG R00086; MetaNetX MNXR153054

506. ATPase (reversible), EC 3.6.3.14
   H2O, water [chloroplast] + Adenosine 5-triphosphate [chloroplast] + 3 H+, proton [chloroplast] + 0.0162728 prot_G01615 [chloroplast] + 0.0328775 prot_G01661 [chloroplast] + 0.00481268 prot_G01758 [chloroplast] + 0.032 prot_G01773 [chloroplast] + 0.0149979 prot_P56759 [chloroplast] + 0.00568091 prot_P56760 [chloroplast] -> Adenosine 5-diphosphate [chloroplast] + Orthophosphate [chloroplast] + 4 H+, proton [thylakoidLumen]
   Genes: ATTanz_1_CG10310 and ATTanz_1_CG10460 and ATTanz_1_CG10660 and ATTanz_1_CG10670 and AtCg00130 and AtCg00140
   Rhea 13065, 13066; KEGG R00086; MetaNetX MNXR153054

507. ATPase, EC 3.6.3.14
   Adenosine 5-diphosphate [chloroplast] + Orthophosphate [chloroplast] + 4 H+, proton [thylakoidLumen] + 0.0328775 prot_G01633 [chloroplast] + 0.00481268 prot_G01687 [chloroplast] + 0.0162728 prot_G01766 [chloroplast] + 0.032 prot_G01773 [chloroplast] + 0.0149979 prot_P56759 [chloroplast] + 0.00568091 prot_P56760 [chloroplast] -> H2O, water [chloroplast] + Adenosine 5-triphosphate [chloroplast] + 3 H+, proton [chloroplast]
   Genes: ATTanz_1_CG10210 and ATTanz_1_CG10450 and ATTanz_1_CG10670 and ATTanz_1_CG10770 and AtCg00130 and AtCg00140
   Rhea 13065, 13066; KEGG R00086; MetaNetX MNXR153054

508. ATPase (reversible), EC 3.6.3.14
   H2O, water [chloroplast] + Adenosine 5-triphosphate [chloroplast] + 3 H+, proton [chloroplast] + 0.0328775 prot_G01633 [chloroplast] + 0.00481268 prot_G01687 [chloroplast] + 0.0162728 prot_G01766 [chloroplast] + 0.032 prot_G01773 [chloroplast] + 0.0149979 prot_P56759 [chloroplast] + 0.00568091 prot_P56760 [chloroplast] -> Adenosine 5-diphosphate [chloroplast] + Orthophosphate [chloroplast] + 4 H+, proton [thylakoidLumen]
   Genes: ATTanz_1_CG10210 and ATTanz_1_CG10450 and ATTanz_1_CG10670 and ATTanz_1_CG10770 and AtCg00130 and AtCg00140
   Rhea 13065, 13066; KEGG R00086; MetaNetX MNXR153054

509. ATPase, EC 3.6.3.14
   Adenosine 5-diphosphate [chloroplast] + Orthophosphate [chloroplast] + 4 H+, proton [thylakoidLumen] + 0.0328775 prot_G01633 [chloroplast] + 0.032 prot_G01637 [chloroplast] + 0.00481268 prot_G01758 [chloroplast] + 0.0162728 prot_G01766 [chloroplast] + 0.0149979 prot_P56759 [chloroplast] + 0.00568091 prot_P56760 [chloroplast] -> H2O, water [chloroplast] + Adenosine 5-triphosphate [chloroplast] + 3 H+, proton [chloroplast]
   Genes: ATTanz_1_CG10210 and ATTanz_1_CG10450 and ATTanz_1_CG10660 and ATTanz_1_CG10780 and AtCg00130 and AtCg00140
   Rhea 13065, 13066; KEGG R00086; MetaNetX MNXR153054

510. ATPase (reversible), EC 3.6.3.14
   H2O, water [chloroplast] + Adenosine 5-triphosphate [chloroplast] + 3 H+, proton [chloroplast] + 0.0328775 prot_G01633 [chloroplast] + 0.032 prot_G01637 [chloroplast] + 0.00481268 prot_G01758 [chloroplast] + 0.0162728 prot_G01766 [chloroplast] + 0.0149979 prot_P56759 [chloroplast] + 0.00568091 prot_P56760 [chloroplast] -> Adenosine 5-diphosphate [chloroplast] + Orthophosphate [chloroplast] + 4 H+, proton [thylakoidLumen]
   Genes: ATTanz_1_CG10210 and ATTanz_1_CG10450 and ATTanz_1_CG10660 and ATTanz_1_CG10780 and AtCg00130 and AtCg00140
   Rhea 13065, 13066; KEGG R00086; MetaNetX MNXR153054

511. ATPase, EC 3.6.3.14
   Adenosine 5-diphosphate [chloroplast] + Orthophosphate [chloroplast] + 4 H+, proton [thylakoidLumen] + 0.0162728 prot_G01615 [chloroplast] + 0.0328775 prot_G01681 [chloroplast] + 0.00481268 prot_G01687 [chloroplast] + 0.032 prot_G01773 [chloroplast] + 0.0149979 prot_P56759 [chloroplast] + 0.00568091 prot_P56760 [chloroplast] -> H2O, water [chloroplast] + Adenosine 5-triphosphate [chloroplast] + 3 H+, proton [chloroplast]
   Genes: ATTanz_1_CG10200 and ATTanz_1_CG10460 and ATTanz_1_CG10670 and ATTanz_1_CG10770 and AtCg00130 and AtCg00140
   Rhea 13065, 13066; KEGG R00086; MetaNetX MNXR153054

512. ATPase (reversible), EC 3.6.3.14
   H2O, water [chloroplast] + Adenosine 5-triphosphate [chloroplast] + 3 H+, proton [chloroplast] + 0.0162728 prot_G01615 [chloroplast] + 0.0328775 prot_G01681 [chloroplast] + 0.00481268 prot_G01687 [chloroplast] + 0.032 prot_G01773 [chloroplast] + 0.0149979 prot_P56759 [chloroplast] + 0.00568091 prot_P56760 [chloroplast] -> Adenosine 5-diphosphate [chloroplast] + Orthophosphate [chloroplast] + 4 H+, proton [thylakoidLumen]
   Genes: ATTanz_1_CG10200 and ATTanz_1_CG10460 and ATTanz_1_CG10670 and ATTanz_1_CG10770 and AtCg00130 and AtCg00140
   Rhea 13065, 13066; KEGG R00086; MetaNetX MNXR153054

513. ATPase, EC 3.6.3.14
   Adenosine 5-diphosphate [chloroplast] + Orthophosphate [chloroplast] + 4 H+, proton [thylakoidLumen] + 0.032 prot_G01612 [chloroplast] + 0.0162728 prot_G01615 [chloroplast] + 0.0328775 prot_G01633 [chloroplast] + 0.00481268 prot_G01687 [chloroplast] + 0.0149979 prot_P56759 [chloroplast] + 0.00568091 prot_P56760 [chloroplast] -> H2O, water [chloroplast] + Adenosine 5-triphosphate [chloroplast] + 3 H+, proton [chloroplast]
   Genes: ATTanz_1_CG10450 and ATTanz_1_CG10460 and ATTanz_1_CG10770 and ATTanz_1_CG10870 and AtCg00130 and AtCg00140
   Rhea 13065, 13066; KEGG R00086; MetaNetX MNXR153054

514. ATPase (reversible), EC 3.6.3.14
   H2O, water [chloroplast] + Adenosine 5-triphosphate [chloroplast] + 3 H+, proton [chloroplast] + 0.032 prot_G01612 [chloroplast] + 0.0162728 prot_G01615 [chloroplast] + 0.0328775 prot_G01633 [chloroplast] + 0.00481268 prot_G01687 [chloroplast] + 0.0149979 prot_P56759 [chloroplast] + 0.00568091 prot_P56760 [chloroplast] -> Adenosine 5-diphosphate [chloroplast] + Orthophosphate [chloroplast] + 4 H+, proton [thylakoidLumen]
   Genes: ATTanz_1_CG10450 and ATTanz_1_CG10460 and ATTanz_1_CG10770 and ATTanz_1_CG10870 and AtCg00130 and AtCg00140
   Rhea 13065, 13066; KEGG R00086; MetaNetX MNXR153054

515. ATPase, EC 3.6.3.14
   Adenosine 5-diphosphate [chloroplast] + Orthophosphate [chloroplast] + 4 H+, proton [thylakoidLumen] + 0.0162728 prot_G01615 [chloroplast] + 0.032 prot_G01637 [chloroplast] + 0.0328775 prot_G01681 [chloroplast] + 0.00481268 prot_G01758 [chloroplast] + 0.0149979 prot_P56759 [chloroplast] + 0.00568091 prot_P56760 [chloroplast] -> H2O, water [chloroplast] + Adenosine 5-triphosphate [chloroplast] + 3 H+, proton [chloroplast]
   Genes: ATTanz_1_CG10200 and ATTanz_1_CG10460 and ATTanz_1_CG10660 and ATTanz_1_CG10780 and AtCg00130 and AtCg00140
   Rhea 13065, 13066; KEGG R00086; MetaNetX MNXR153054

516. ATPase (reversible), EC 3.6.3.14
   H2O, water [chloroplast] + Adenosine 5-triphosphate [chloroplast] + 3 H+, proton [chloroplast] + 0.0162728 prot_G01615 [chloroplast] + 0.032 prot_G01637 [chloroplast] + 0.0328775 prot_G01681 [chloroplast] + 0.00481268 prot_G01758 [chloroplast] + 0.0149979 prot_P56759 [chloroplast] + 0.00568091 prot_P56760 [chloroplast] -> Adenosine 5-diphosphate [chloroplast] + Orthophosphate [chloroplast] + 4 H+, proton [thylakoidLumen]
   Genes: ATTanz_1_CG10200 and ATTanz_1_CG10460 and ATTanz_1_CG10660 and ATTanz_1_CG10780 and AtCg00130 and AtCg00140
   Rhea 13065, 13066; KEGG R00086; MetaNetX MNXR153054

517. ATPase, EC 3.6.3.14
   Adenosine 5-diphosphate [chloroplast] + Orthophosphate [chloroplast] + 4 H+, proton [thylakoidLumen] + 0.032 prot_G01612 [chloroplast] + 0.0162728 prot_G01651 [chloroplast] + 0.00481268 prot_G01660 [chloroplast] + 0.0328775 prot_G01661 [chloroplast] + 0.0149979 prot_P56759 [chloroplast] + 0.00568091 prot_P56760 [chloroplast] -> H2O, water [chloroplast] + Adenosine 5-triphosphate [chloroplast] + 3 H+, proton [chloroplast]
   Genes: ATTanz_1_CG10060 and ATTanz_1_CG10310 and ATTanz_1_CG10860 and ATTanz_1_CG10870 and AtCg00130 and AtCg00140
   Rhea 13065, 13066; KEGG R00086; MetaNetX MNXR153054

518. ATPase (reversible), EC 3.6.3.14
   H2O, water [chloroplast] + Adenosine 5-triphosphate [chloroplast] + 3 H+, proton [chloroplast] + 0.032 prot_G01612 [chloroplast] + 0.0162728 prot_G01651 [chloroplast] + 0.00481268 prot_G01660 [chloroplast] + 0.0328775 prot_G01661 [chloroplast] + 0.0149979 prot_P56759 [chloroplast] + 0.00568091 prot_P56760 [chloroplast] -> Adenosine 5-diphosphate [chloroplast] + Orthophosphate [chloroplast] + 4 H+, proton [thylakoidLumen]
   Genes: ATTanz_1_CG10060 and ATTanz_1_CG10310 and ATTanz_1_CG10860 and ATTanz_1_CG10870 and AtCg00130 and AtCg00140
   Rhea 13065, 13066; KEGG R00086; MetaNetX MNXR153054

519. ATPase, EC 3.6.3.14
   Adenosine 5-diphosphate [chloroplast] + Orthophosphate [chloroplast] + 4 H+, proton [thylakoidLumen] + 0.032 prot_G01612 [chloroplast] + 0.0328775 prot_G01645 [chloroplast] + 0.00481268 prot_G01660 [chloroplast] + 0.0162728 prot_G01781 [chloroplast] + 0.0149979 prot_P56759 [chloroplast] + 0.00568091 prot_P56760 [chloroplast] -> H2O, water [chloroplast] + Adenosine 5-triphosphate [chloroplast] + 3 H+, proton [chloroplast]
   Genes: ATTanz_1_CG10050 and ATTanz_1_CG10320 and ATTanz_1_CG10860 and ATTanz_1_CG10870 and AtCg00130 and AtCg00140
   Rhea 13065, 13066; KEGG R00086; MetaNetX MNXR153054

520. ATPase (reversible), EC 3.6.3.14
   H2O, water [chloroplast] + Adenosine 5-triphosphate [chloroplast] + 3 H+, proton [chloroplast] + 0.032 prot_G01612 [chloroplast] + 0.0328775 prot_G01645 [chloroplast] + 0.00481268 prot_G01660 [chloroplast] + 0.0162728 prot_G01781 [chloroplast] + 0.0149979 prot_P56759 [chloroplast] + 0.00568091 prot_P56760 [chloroplast] -> Adenosine 5-diphosphate [chloroplast] + Orthophosphate [chloroplast] + 4 H+, proton [thylakoidLumen]
   Genes: ATTanz_1_CG10050 and ATTanz_1_CG10320 and ATTanz_1_CG10860 and ATTanz_1_CG10870 and AtCg00130 and AtCg00140
   Rhea 13065, 13066; KEGG R00086; MetaNetX MNXR153054

521. ATPase, EC 3.6.3.14
   Adenosine 5-diphosphate [chloroplast] + Orthophosphate [chloroplast] + 4 H+, proton [thylakoidLumen] + 0.032 prot_G01612 [chloroplast] + 0.0162728 prot_G01651 [chloroplast] + 0.0328775 prot_G01681 [chloroplast] + 0.00481268 prot_G01750 [chloroplast] + 0.0149979 prot_P56759 [chloroplast] + 0.00568091 prot_P56760 [chloroplast] -> H2O, water [chloroplast] + Adenosine 5-triphosphate [chloroplast] + 3 H+, proton [chloroplast]
   Genes: ATTanz_1_CG10060 and ATTanz_1_CG10200 and ATTanz_1_CG10870 and ATTanz_1_CG10960 and AtCg00130 and AtCg00140
   Rhea 13065, 13066; KEGG R00086; MetaNetX MNXR153054

522. ATPase (reversible), EC 3.6.3.14
   H2O, water [chloroplast] + Adenosine 5-triphosphate [chloroplast] + 3 H+, proton [chloroplast] + 0.032 prot_G01612 [chloroplast] + 0.0162728 prot_G01651 [chloroplast] + 0.0328775 prot_G01681 [chloroplast] + 0.00481268 prot_G01750 [chloroplast] + 0.0149979 prot_P56759 [chloroplast] + 0.00568091 prot_P56760 [chloroplast] -> Adenosine 5-diphosphate [chloroplast] + Orthophosphate [chloroplast] + 4 H+, proton [thylakoidLumen]
   Genes: ATTanz_1_CG10060 and ATTanz_1_CG10200 and ATTanz_1_CG10870 and ATTanz_1_CG10960 and AtCg00130 and AtCg00140
   Rhea 13065, 13066; KEGG R00086; MetaNetX MNXR153054

523. ATPase, EC 3.6.3.14
   Adenosine 5-diphosphate [chloroplast] + Orthophosphate [chloroplast] + 4 H+, proton [thylakoidLumen] + 0.0162728 prot_G01651 [chloroplast] + 0.00481268 prot_G01660 [chloroplast] + 0.0328775 prot_G01681 [chloroplast] + 0.032 prot_G01770 [chloroplast] + 0.0149979 prot_P56759 [chloroplast] + 0.00568091 prot_P56760 [chloroplast] -> H2O, water [chloroplast] + Adenosine 5-triphosphate [chloroplast] + 3 H+, proton [chloroplast]
   Genes: ATTanz_1_CG10060 and ATTanz_1_CG10200 and ATTanz_1_CG10860 and ATTanz_1_CG10970 and AtCg00130 and AtCg00140
   Rhea 13065, 13066; KEGG R00086; MetaNetX MNXR153054

524. ATPase (reversible), EC 3.6.3.14
   H2O, water [chloroplast] + Adenosine 5-triphosphate [chloroplast] + 3 H+, proton [chloroplast] + 0.0162728 prot_G01651 [chloroplast] + 0.00481268 prot_G01660 [chloroplast] + 0.0328775 prot_G01681 [chloroplast] + 0.032 prot_G01770 [chloroplast] + 0.0149979 prot_P56759 [chloroplast] + 0.00568091 prot_P56760 [chloroplast] -> Adenosine 5-diphosphate [chloroplast] + Orthophosphate [chloroplast] + 4 H+, proton [thylakoidLumen]
   Genes: ATTanz_1_CG10060 and ATTanz_1_CG10200 and ATTanz_1_CG10860 and ATTanz_1_CG10970 and AtCg00130 and AtCg00140
   Rhea 13065, 13066; KEGG R00086; MetaNetX MNXR153054

525. ATPase, EC 3.6.3.14
   Adenosine 5-diphosphate [chloroplast] + Orthophosphate [chloroplast] + 4 H+, proton [thylakoidLumen] + 0.032 prot_G01612 [chloroplast] + 0.0328775 prot_G01645 [chloroplast] + 0.00481268 prot_G01750 [chloroplast] + 0.0162728 prot_G01766 [chloroplast] + 0.0149979 prot_P56759 [chloroplast] + 0.00568091 prot_P56760 [chloroplast] -> H2O, water [chloroplast] + Adenosine 5-triphosphate [chloroplast] + 3 H+, proton [chloroplast]
   Genes: ATTanz_1_CG10050 and ATTanz_1_CG10210 and ATTanz_1_CG10870 and ATTanz_1_CG10960 and AtCg00130 and AtCg00140
   Rhea 13065, 13066; KEGG R00086; MetaNetX MNXR153054

526. ATPase (reversible), EC 3.6.3.14
   H2O, water [chloroplast] + Adenosine 5-triphosphate [chloroplast] + 3 H+, proton [chloroplast] + 0.032 prot_G01612 [chloroplast] + 0.0328775 prot_G01645 [chloroplast] + 0.00481268 prot_G01750 [chloroplast] + 0.0162728 prot_G01766 [chloroplast] + 0.0149979 prot_P56759 [chloroplast] + 0.00568091 prot_P56760 [chloroplast] -> Adenosine 5-diphosphate [chloroplast] + Orthophosphate [chloroplast] + 4 H+, proton [thylakoidLumen]
   Genes: ATTanz_1_CG10050 and ATTanz_1_CG10210 and ATTanz_1_CG10870 and ATTanz_1_CG10960 and AtCg00130 and AtCg00140
   Rhea 13065, 13066; KEGG R00086; MetaNetX MNXR153054

527. ATPase, EC 3.6.3.14
   Adenosine 5-diphosphate [chloroplast] + Orthophosphate [chloroplast] + 4 H+, proton [thylakoidLumen] + 0.0328775 prot_G01645 [chloroplast] + 0.00481268 prot_G01660 [chloroplast] + 0.0162728 prot_G01766 [chloroplast] + 0.032 prot_G01770 [chloroplast] + 0.0149979 prot_P56759 [chloroplast] + 0.00568091 prot_P56760 [chloroplast] -> H2O, water [chloroplast] + Adenosine 5-triphosphate [chloroplast] + 3 H+, proton [chloroplast]
   Genes: ATTanz_1_CG10050 and ATTanz_1_CG10210 and ATTanz_1_CG10860 and ATTanz_1_CG10970 and AtCg00130 and AtCg00140
   Rhea 13065, 13066; KEGG R00086; MetaNetX MNXR153054

528. ATPase (reversible), EC 3.6.3.14
   H2O, water [chloroplast] + Adenosine 5-triphosphate [chloroplast] + 3 H+, proton [chloroplast] + 0.0328775 prot_G01645 [chloroplast] + 0.00481268 prot_G01660 [chloroplast] + 0.0162728 prot_G01766 [chloroplast] + 0.032 prot_G01770 [chloroplast] + 0.0149979 prot_P56759 [chloroplast] + 0.00568091 prot_P56760 [chloroplast] -> Adenosine 5-diphosphate [chloroplast] + Orthophosphate [chloroplast] + 4 H+, proton [thylakoidLumen]
   Genes: ATTanz_1_CG10050 and ATTanz_1_CG10210 and ATTanz_1_CG10860 and ATTanz_1_CG10970 and AtCg00130 and AtCg00140
   Rhea 13065, 13066; KEGG R00086; MetaNetX MNXR153054

529. ATPase, EC 3.6.3.14
   Adenosine 5-diphosphate [chloroplast] + Orthophosphate [chloroplast] + 4 H+, proton [thylakoidLumen] + 0.0328775 prot_G01572 [chloroplast] + 0.00481268 prot_G01758 [chloroplast] + 0.0162728 prot_G01762 [chloroplast] + 0.032 prot_G01773 [chloroplast] + 0.0149979 prot_P56759 [chloroplast] + 0.00568091 prot_P56760 [chloroplast] -> H2O, water [chloroplast] + Adenosine 5-triphosphate [chloroplast] + 3 H+, proton [chloroplast]
   Genes: ATTanz_1_CG10370 and ATTanz_1_CG10380 and ATTanz_1_CG10660 and ATTanz_1_CG10670 and AtCg00130 and AtCg00140
   Rhea 13065, 13066; KEGG R00086; MetaNetX MNXR153054

530. ATPase (reversible), EC 3.6.3.14
   H2O, water [chloroplast] + Adenosine 5-triphosphate [chloroplast] + 3 H+, proton [chloroplast] + 0.0328775 prot_G01572 [chloroplast] + 0.00481268 prot_G01758 [chloroplast] + 0.0162728 prot_G01762 [chloroplast] + 0.032 prot_G01773 [chloroplast] + 0.0149979 prot_P56759 [chloroplast] + 0.00568091 prot_P56760 [chloroplast] -> Adenosine 5-diphosphate [chloroplast] + Orthophosphate [chloroplast] + 4 H+, proton [thylakoidLumen]
   Genes: ATTanz_1_CG10370 and ATTanz_1_CG10380 and ATTanz_1_CG10660 and ATTanz_1_CG10670 and AtCg00130 and AtCg00140
   Rhea 13065, 13066; KEGG R00086; MetaNetX MNXR153054

531. ATPase, EC 3.6.3.14
   Adenosine 5-diphosphate [chloroplast] + Orthophosphate [chloroplast] + 4 H+, proton [thylakoidLumen] + 0.032 prot_G01637 [chloroplast] + 0.00481268 prot_G01660 [chloroplast] + 0.0328775 prot_G01661 [chloroplast] + 0.0162728 prot_G01787 [chloroplast] + 0.0149979 prot_P56759 [chloroplast] + 0.00568091 prot_P56760 [chloroplast] -> H2O, water [chloroplast] + Adenosine 5-triphosphate [chloroplast] + 3 H+, proton [chloroplast]
   Genes: ATTanz_1_CG10130 and ATTanz_1_CG10310 and ATTanz_1_CG10780 and ATTanz_1_CG10860 and AtCg00130 and AtCg00140
   Rhea 13065, 13066; KEGG R00086; MetaNetX MNXR153054

532. ATPase (reversible), EC 3.6.3.14
   H2O, water [chloroplast] + Adenosine 5-triphosphate [chloroplast] + 3 H+, proton [chloroplast] + 0.032 prot_G01637 [chloroplast] + 0.00481268 prot_G01660 [chloroplast] + 0.0328775 prot_G01661 [chloroplast] + 0.0162728 prot_G01787 [chloroplast] + 0.0149979 prot_P56759 [chloroplast] + 0.00568091 prot_P56760 [chloroplast] -> Adenosine 5-diphosphate [chloroplast] + Orthophosphate [chloroplast] + 4 H+, proton [thylakoidLumen]
   Genes: ATTanz_1_CG10130 and ATTanz_1_CG10310 and ATTanz_1_CG10780 and ATTanz_1_CG10860 and AtCg00130 and AtCg00140
   Rhea 13065, 13066; KEGG R00086; MetaNetX MNXR153054

533. ATPase, EC 3.6.3.14
   Adenosine 5-diphosphate [chloroplast] + Orthophosphate [chloroplast] + 4 H+, proton [thylakoidLumen] + 0.032 prot_G01612 [chloroplast] + 0.0328775 prot_G01661 [chloroplast] + 0.00481268 prot_G01687 [chloroplast] + 0.0162728 prot_G01787 [chloroplast] + 0.0149979 prot_P56759 [chloroplast] + 0.00568091 prot_P56760 [chloroplast] -> H2O, water [chloroplast] + Adenosine 5-triphosphate [chloroplast] + 3 H+, proton [chloroplast]
   Genes: ATTanz_1_CG10130 and ATTanz_1_CG10310 and ATTanz_1_CG10770 and ATTanz_1_CG10870 and AtCg00130 and AtCg00140
   Rhea 13065, 13066; KEGG R00086; MetaNetX MNXR153054

534. ATPase (reversible), EC 3.6.3.14
   H2O, water [chloroplast] + Adenosine 5-triphosphate [chloroplast] + 3 H+, proton [chloroplast] + 0.032 prot_G01612 [chloroplast] + 0.0328775 prot_G01661 [chloroplast] + 0.00481268 prot_G01687 [chloroplast] + 0.0162728 prot_G01787 [chloroplast] + 0.0149979 prot_P56759 [chloroplast] + 0.00568091 prot_P56760 [chloroplast] -> Adenosine 5-diphosphate [chloroplast] + Orthophosphate [chloroplast] + 4 H+, proton [thylakoidLumen]
   Genes: ATTanz_1_CG10130 and ATTanz_1_CG10310 and ATTanz_1_CG10770 and ATTanz_1_CG10870 and AtCg00130 and AtCg00140
   Rhea 13065, 13066; KEGG R00086; MetaNetX MNXR153054

535. ATPase, EC 3.6.3.14
   Adenosine 5-diphosphate [chloroplast] + Orthophosphate [chloroplast] + 4 H+, proton [thylakoidLumen] + 0.0162728 prot_G01615 [chloroplast] + 0.0328775 prot_G01633 [chloroplast] + 0.00481268 prot_G01750 [chloroplast] + 0.032 prot_G01773 [chloroplast] + 0.0149979 prot_P56759 [chloroplast] + 0.00568091 prot_P56760 [chloroplast] -> H2O, water [chloroplast] + Adenosine 5-triphosphate [chloroplast] + 3 H+, proton [chloroplast]
   Genes: ATTanz_1_CG10450 and ATTanz_1_CG10460 and ATTanz_1_CG10670 and ATTanz_1_CG10960 and AtCg00130 and AtCg00140
   Rhea 13065, 13066; KEGG R00086; MetaNetX MNXR153054

536. ATPase (reversible), EC 3.6.3.14
   H2O, water [chloroplast] + Adenosine 5-triphosphate [chloroplast] + 3 H+, proton [chloroplast] + 0.0162728 prot_G01615 [chloroplast] + 0.0328775 prot_G01633 [chloroplast] + 0.00481268 prot_G01750 [chloroplast] + 0.032 prot_G01773 [chloroplast] + 0.0149979 prot_P56759 [chloroplast] + 0.00568091 prot_P56760 [chloroplast] -> Adenosine 5-diphosphate [chloroplast] + Orthophosphate [chloroplast] + 4 H+, proton [thylakoidLumen]
   Genes: ATTanz_1_CG10450 and ATTanz_1_CG10460 and ATTanz_1_CG10670 and ATTanz_1_CG10960 and AtCg00130 and AtCg00140
   Rhea 13065, 13066; KEGG R00086; MetaNetX MNXR153054

537. ATPase, EC 3.6.3.14
   Adenosine 5-diphosphate [chloroplast] + Orthophosphate [chloroplast] + 4 H+, proton [thylakoidLumen] + 0.032 prot_G01637 [chloroplast] + 0.00481268 prot_G01660 [chloroplast] + 0.0328775 prot_G01680 [chloroplast] + 0.0162728 prot_G01781 [chloroplast] + 0.0149979 prot_P56759 [chloroplast] + 0.00568091 prot_P56760 [chloroplast] -> H2O, water [chloroplast] + Adenosine 5-triphosphate [chloroplast] + 3 H+, proton [chloroplast]
   Genes: ATTanz_1_CG10120 and ATTanz_1_CG10320 and ATTanz_1_CG10780 and ATTanz_1_CG10860 and AtCg00130 and AtCg00140
   Rhea 13065, 13066; KEGG R00086; MetaNetX MNXR153054

538. ATPase (reversible), EC 3.6.3.14
   H2O, water [chloroplast] + Adenosine 5-triphosphate [chloroplast] + 3 H+, proton [chloroplast] + 0.032 prot_G01637 [chloroplast] + 0.00481268 prot_G01660 [chloroplast] + 0.0328775 prot_G01680 [chloroplast] + 0.0162728 prot_G01781 [chloroplast] + 0.0149979 prot_P56759 [chloroplast] + 0.00568091 prot_P56760 [chloroplast] -> Adenosine 5-diphosphate [chloroplast] + Orthophosphate [chloroplast] + 4 H+, proton [thylakoidLumen]
   Genes: ATTanz_1_CG10120 and ATTanz_1_CG10320 and ATTanz_1_CG10780 and ATTanz_1_CG10860 and AtCg00130 and AtCg00140
   Rhea 13065, 13066; KEGG R00086; MetaNetX MNXR153054

539. ATPase, EC 3.6.3.14
   Adenosine 5-diphosphate [chloroplast] + Orthophosphate [chloroplast] + 4 H+, proton [thylakoidLumen] + 0.032 prot_G01612 [chloroplast] + 0.0328775 prot_G01680 [chloroplast] + 0.00481268 prot_G01687 [chloroplast] + 0.0162728 prot_G01781 [chloroplast] + 0.0149979 prot_P56759 [chloroplast] + 0.00568091 prot_P56760 [chloroplast] -> H2O, water [chloroplast] + Adenosine 5-triphosphate [chloroplast] + 3 H+, proton [chloroplast]
   Genes: ATTanz_1_CG10120 and ATTanz_1_CG10320 and ATTanz_1_CG10770 and ATTanz_1_CG10870 and AtCg00130 and AtCg00140
   Rhea 13065, 13066; KEGG R00086; MetaNetX MNXR153054

540. ATPase (reversible), EC 3.6.3.14
   H2O, water [chloroplast] + Adenosine 5-triphosphate [chloroplast] + 3 H+, proton [chloroplast] + 0.032 prot_G01612 [chloroplast] + 0.0328775 prot_G01680 [chloroplast] + 0.00481268 prot_G01687 [chloroplast] + 0.0162728 prot_G01781 [chloroplast] + 0.0149979 prot_P56759 [chloroplast] + 0.00568091 prot_P56760 [chloroplast] -> Adenosine 5-diphosphate [chloroplast] + Orthophosphate [chloroplast] + 4 H+, proton [thylakoidLumen]
   Genes: ATTanz_1_CG10120 and ATTanz_1_CG10320 and ATTanz_1_CG10770 and ATTanz_1_CG10870 and AtCg00130 and AtCg00140
   Rhea 13065, 13066; KEGG R00086; MetaNetX MNXR153054

Subsystem: Lightreactions